Pyrimidine synthesis in an organism or community that the file does not name
Subsystem of Aliivibrio_sp_A23_bc67_testmultiplegenomes (TheMEMOLab/SalmonMicrobialGenomeAtlas_SMGA), a genome-scale metabolic model of an organism or community that the file does not name. It holds 22 reactions and 10 genes.

- 2 ATP + L-glutamine + Water + Bicarbonate → 2 ADP + Carbamoyl phosphate + L-glutamate + 2 proton + hydrogenphosphate in the cytosol. Carbamoyl-Phosphate Synthase (Glutamine-Hydrolysing) (EC 6.3.5.5), encoded by Aliivibrio_sp._A23_bc67__testmultiplegenomes.RAST.CDS.2558 and Aliivibrio_sp._A23_bc67__testmultiplegenomes.RAST.CDS.2559.
- L-aspartate + Carbamoyl phosphate → N-Carbamoyl-L-aspartate + proton + hydrogenphosphate in the cytosol. aspartate carbamoyltransferase (EC 2.1.3.2), encoded by Aliivibrio_sp._A23_bc67__testmultiplegenomes.RAST.CDS.2639 or Aliivibrio_sp._A23_bc67__testmultiplegenomes.RAST.CDS.2640.
- (S)-dihydroorotate + Water ⇌ N-Carbamoyl-L-aspartate + proton in the cytosol. Dihydroorotase (EC 3.5.2.3), encoded by Aliivibrio_sp._A23_bc67__testmultiplegenomes.RAST.CDS.3226.
- ATP + L-glutamine + Water + UTP → ADP + CTP + L-glutamate + 2 proton + hydrogenphosphate in the cytosol. CTP Synthase (Glutamine) (EC 6.3.4.2), encoded by Aliivibrio_sp._A23_bc67__testmultiplegenomes.RAST.CDS.721.
- (S)-dihydroorotate + Ubiquinone-8 → Orotate + Ubiquinol-8 in the cytosol. dihydoorotic acid dehydrogenase (quinone8), encoded by Aliivibrio_sp._A23_bc67__testmultiplegenomes.RAST.CDS.1663.
- Orotate + 5-Phospho-alpha-D-ribose 1-diphosphate → Orotidine 5-phosphate + Diphosphate in the cytosol. Orotidine-5-phosphate pyrophosphate phosphoribosyltransferase, encoded by Aliivibrio_sp._A23_bc67__testmultiplegenomes.RAST.CDS.136.
- proton + Orotidine 5-phosphate → Carbon dioxide + UMP in the cytosol. Orotidine-5-Phosphate Decarboxylase (EC 4.1.1.23), encoded by Aliivibrio_sp._A23_bc67__testmultiplegenomes.RAST.CDS.1040.
- (S)-dihydroorotate + Menaquinone 8 → Menaquinol 8 + Orotate in the cytosol. dihydroorotic acid (menaquinone-8), encoded by Aliivibrio_sp._A23_bc67__testmultiplegenomes.RAST.CDS.1663.
- ATP + Uridine → ADP + proton + UMP in the cytosol. Uridine Kinase (ATP:Uridine) (EC 2.7.1.213, 2.7.1.48), encoded by Aliivibrio_sp._A23_bc67__testmultiplegenomes.RAST.CDS.1043.
- Cytidine + dCTP → CMP + dCDP + proton in the cytosol. cytidine kinase (dCTP:Cytidine), encoded by Aliivibrio_sp._A23_bc67__testmultiplegenomes.RAST.CDS.1043.
- Cytidine + dUTP → CMP + dUDP + proton in the cytosol. cytidine kinase (dUTP:Cytidine), encoded by Aliivibrio_sp._A23_bc67__testmultiplegenomes.RAST.CDS.1043.
- Cytidine + dATP → CMP + dADP + proton in the cytosol. cytidine kinase (dATP:Cytidine), encoded by Aliivibrio_sp._A23_bc67__testmultiplegenomes.RAST.CDS.1043.
- Cytidine + dGTP → CMP + dGDP + proton in the cytosol. cytidine kinase (dGTP:Cytidine), encoded by Aliivibrio_sp._A23_bc67__testmultiplegenomes.RAST.CDS.1043.
- Cytidine + dTTP → CMP + dTDP + proton in the cytosol. cytidine kinase (dTTP:Cytidine), encoded by Aliivibrio_sp._A23_bc67__testmultiplegenomes.RAST.CDS.1043.
- GTP + Uridine → GDP + proton + UMP in the cytosol. uridine kinase (GTP:Uridine) (EC 2.7.1.48), encoded by Aliivibrio_sp._A23_bc67__testmultiplegenomes.RAST.CDS.1043.
- ITP(3-) + Uridine → proton + IDP(3-) + UMP in the cytosol. uridine kinase (ITP:Uridine) (EC 2.7.1.48), encoded by Aliivibrio_sp._A23_bc67__testmultiplegenomes.RAST.CDS.1043.
- Uridine + UTP → proton + UDP + UMP in the cytosol. uridine kinase (UTP:Uridine), encoded by Aliivibrio_sp._A23_bc67__testmultiplegenomes.RAST.CDS.1043.
- dCTP + Uridine → dCDP + proton + UMP in the cytosol. uridine kinase (dCTP:Uridine), encoded by Aliivibrio_sp._A23_bc67__testmultiplegenomes.RAST.CDS.1043.
- dUTP + Uridine → dUDP + proton + UMP in the cytosol. uridine kinase (dUTP:Uridine), encoded by Aliivibrio_sp._A23_bc67__testmultiplegenomes.RAST.CDS.1043.
- dATP + Uridine → dADP + proton + UMP in the cytosol. uridine kinase (dATP:Uridine), encoded by Aliivibrio_sp._A23_bc67__testmultiplegenomes.RAST.CDS.1043.
- dGTP + Uridine → dGDP + proton + UMP in the cytosol. uridine kinase (dGTP:Uridine), encoded by Aliivibrio_sp._A23_bc67__testmultiplegenomes.RAST.CDS.1043.
- dTTP + Uridine → dTDP + proton + UMP in the cytosol. uridine kinase (dTTP:Uridine), encoded by Aliivibrio_sp._A23_bc67__testmultiplegenomes.RAST.CDS.1043.